Lactobacillus plantarum strain DF (Tjmoutinho/Lactobacillus): Tryptophan metabolism
Organism: Lactiplantibacillus plantarum
3 reactions and 2 genes.
The model file names no subsystems; reactions are grouped by the subsystem or pathway that their identifiers have in BiGG, VMH, KEGG or MetaCyc, so a group may be only a fragment of its pathway.

- H2O + NADP + 5-(2'-Formylethyl)-4,6-dihydroxypicolinate <-> NADPH + 2 H+ + 5-(2'-Carboxyethyl)-4,6-dihydroxypicolinate in the cytosol. rxn03366 (EC 1.2.1.-), encoded by 1590_._288_._peg_._2036.
- H2O + NAD + 5-(2'-Formylethyl)-4,6-dihydroxypicolinate <-> NADH + 2 H+ + 5-(2'-Carboxyethyl)-4,6-dihydroxypicolinate in the cytosol. rxn03365 (EC 1.2.1.-), encoded by 1590_._288_._peg_._2036.
- H2O + Indole-3-acetamide -> NH3 + Indoleacetate in the cytosol. Indole-3-acetamide amidohydrolase (EC 3.5.1.4), encoded by 1590_._288_._peg_._697.

Genes: 1590_._288_._peg_._2036, 1590_._288_._peg_._697